Organism: Acidaminococcus intestini
Category: Metabolite Pathway / Metabolic
Propagated by homology from SMP0653507

## Summary
The metabolism of 1-Acyl-sn-glycero-3-phosphoethanolamine compounds represents a tightly coordinated sequence of biosynthetic and degradative processes that connect lipid metabolism with central carbon pathways such as glycolysis. The pathway typically begins with the formation of glycerol 3-phosphate, generated through the NADPH-dependent reduction of dihydroxyacetone phosphate (DHAP) by glycerol-3-phosphate dehydrogenase, linking the lipid pathway to glycolytic intermediates. This glycerol 3-phosphate then serves as a foundational scaffold for phospholipid biosynthesis. In the first acylation step, glycerol-3-phosphate acyltransferase transfers an acyl group from a corresponding acyl-CoA (such as lauroyl-, myristoyl-, or palmitoyl-CoA) to the sn-1 position, producing a lysophosphatidic acid (LysoPA) species. A second acyl chain, typically unsaturated, is added at the sn-2 position by 1-acylglycerol-3-phosphate O-acyltransferase, forming a fully acylated phosphatidic acid (PA). This PA is then activated by CDP-diglyceride synthetase using cytidine triphosphate (CTP) to yield CDP-diacylglycerol (CDP-DG), a key intermediate in the biosynthesis of phospholipids. Through the action of phosphatidylserine synthase, L-serine is incorporated to form phosphatidylserine (PS), which is subsequently decarboxylated by phosphatidylserine decarboxylase to produce phosphatidylethanolamine (PE). This PE can then undergo N-acylation of its ethanolamine headgroup, catalyzed by phospholipase A1, which transfers an additional acyl group (often saturated) from an acyl-CoA to form 1-Acyl-sn-glycero-3-phosphoethanolamine (N-acyl-PE). At this point, the N-acyl-PE molecule may function as a membrane-associated signaling or structural lipid. However, it can also be routed back into central metabolism. Glycerophosphoryl diester phosphodiesterase hydrolyzes the compound to yield 1-acyl-sn-glycerol 3-phosphate, ethanolamine, and a proton. The liberated ethanolamine is further catabolized by ethanolamine ammonia-lyase, which converts it into acetaldehyde and ammonia. Acetaldehyde is then oxidized by acetaldehyde dehydrogenase in the presence of NAD⁺ and Coenzyme A to form acetyl-CoA, a core metabolic intermediate that feeds directly into the TCA cycle or glycolysis via the acetyl-CoA.

Pathway: 1-Acyl-sn-glycero-3-phosphoglycerol (N-C18:0) metabolism (SMP0701149)